Tyrosine metabolism in Corynebacterium urealyticum DSM 7111
Subsystem of 1267754.3 (emmamglass/PATHGENN), a genome-scale metabolic model of Corynebacterium urealyticum DSM 7111. It holds 3 reactions and 5 genes.
The model file names no subsystems; reactions are grouped by the subsystem or pathway that their identifiers have in BiGG, VMH, KEGG or MetaCyc, so a group may be only a fragment of its pathway.
Identifiers like psuu:Psuf_003770 are KEGG genes, often of other species, which seem to stand in for this genome's matching genes.

reaction | equation | compartment | EC | gene rule | PMID
rxn00801_c: 3-Fumarylpyruvate Fumarylhydrolase | 3-Fumarylpyruvate + H2O → Pyruvate + Fumarate + H+ | cytosol | 3.7.1.-, 3.7.1.20, 3.7.1.5 | psuu:Psuf_003770 or cur:cu1672 | -
rxn38318_c: 3,4-Dihydroxyphenylglycolaldehyde Reductase | 3,4-Dihydroxymandelaldehyde + NADH + H+ ⇌ 3,4-Dihydroxyphenylethyleneglycol + NAD | cytosol | 1.1.1.1 | mes:Meso_1317 or cur:cu1829 | -
rxn01494_c: 3,4-Dihydroxy-L-Phenylalanine:Oxygen 4,5-Oxidoreductase (Recyclizing) | L-Dopa + O2 → 4-(L-Alanin-3-yl)-2-hydroxy-cis,cis-muconate 6-semialdehyde + H+ | cytosol | 1.13.11.-, 1.13.11.29 | mtv:RVBD_0781 | -

Genes: psuu:Psuf_003770, cur:cu1672, mes:Meso_1317, cur:cu1829, mtv:RVBD_0781